One subsystem of 729.347 (emmamglass/PATHGENN), a genome-scale metabolic model of Parahaemophilus parainfluenzae: 25 reactions and 24 genes.
The model file names no subsystems; reactions are grouped by the subsystem or pathway that their identifiers have in BiGG, VMH, KEGG or MetaCyc, so a group may be only a fragment of its pathway.
Gene identifiers with a prefix, such as hpr:PARA_14920, appear to be sequence matches in KEGG and can belong to other species.

1. 5'-methylthioadenosine nucleosidase, EC 3.2.2.16, 3.2.2.9
   5-Methylthioadenosine + H2O <=> 5-Methylthio-D-ribose + Adenine  (cytosol)
   Genes: hpr:PARA_14920

2. S-Adenosyl-L-homocysteine homocysteinylribohydrolase, EC 3.2.2.9
   H2O + S-Adenosyl-homocysteine <=> S-Ribosylhomocysteine + Adenine  (cytosol)
   Genes: hpr:PARA_14920

3. S-(5-deoxy-D-ribos-5-yl)-L-homocysteine homocysteine-lyase[(4S)-4,5-dihydroxypentan-2,3-dione-forming], EC 4.4.1.21
   S-Ribosylhomocysteine => N-(3-Oxododecanoyl)homoserine lactone + Homocysteine  (cytosol)
   Genes: hpr:PARA_06090

4. 5-Methyltetrahydropteroyltriglutamate---Homocysteine S-Methyltransferase, EC 2.1.1.14
   Homocysteine + 5-Methyltetrahydropteroyltri-L-glutamate => L-Methionine + Tetrahydropteroyltri-L-glutamate  (cytosol)
   Genes: hpr:PARA_18240 or hpr:PARA_16260

5. Methionine Adenosyltransferase, EC 2.5.1.6
   H2O + ATP + L-Methionine => Phosphate + PPi + S-Adenosyl-L-methionine + H+  (cytosol)
   Genes: hpr:PARA_12890

6. DNA (cytosine-5-)-methyltransferase, EC 2.1.1.37
   DNA cytosine + S-Adenosyl-L-methionine <=> DNA 5-methylcytosine + S-Adenosyl-homocysteine + H+  (cytosol)
   Genes: echg:FY206_05140 or atn:FM020_03660 or plh:VT85_23895

7. L-Methionine methanethiol-lyase (deaminating), EC 4.4.1.11
   H2O + L-Methionine => MTTL + NH3 + 2-Oxobutyrate  (cytosol)
   Genes: cbi:CLJ_B0032

8. 5-Methyltetrahydrofolate:L-homocysteine S-methyltransferase, EC 2.1.1.13
   Homocysteine + 5-Methyltetrahydrofolate <=> L-Methionine + Tetrahydrofolate  (cytosol)
   Genes: daa:AKL17_2636 or hpr:PARA_09720

9. 3-Mercaptopyruvate:cyanide sulfurtransferase, EC 2.8.1.2
   Mercaptopyruvate + Sulfite <=> Pyruvate + H2S2O3  (cytosol)
   Genes: fgu:SD28_01075

10. L-Cystine L-Cysteine-Lyase (Deaminating), EC 4.4.1.1, 4.4.1.8
   L-Cystine + H2O <=> Thiocysteine + NH3 + Pyruvate  (cytosol)
   Genes: hpr:PARA_13240 or hiz:R2866_1292

11. L-Serine hydro-lyase (deaminating), EC 4.3.1.17
   L-Serine <=> Dehydroalanine + H2O  (cytosol)
   Genes: hpr:PARA_09610

12. Homoserine O-Succinyltransferase, EC 2.3.1.46
   Succinyl-CoA + L-Homoserine => CoA + O-Succinyl-L-homoserine  (cytosol)
   Genes: hpr:PARA_14720

13. METBALT-RXN, EC 2.5.1.48, 4.3.1.-
   O-Succinyl-L-homoserine + H2O => 2-Oxobutyrate + NH3 + Succinate + H+  (cytosol)
   Genes: hpr:PARA_12220

14. O-Succinylhomoserine (Thiol)-Lyase, EC 2.5.1.48, 4.2.99.9
   L-Cysteine + O-Succinyl-L-homoserine => (2R)-2-azaniumyl-4-{[(2R)-2-azaniumyl-2-carboxylatoethyl]sulfanyl}butanoate + Succinate + H+  (cytosol)
   Genes: hpr:PARA_12220

15. Beta-cystathionase, EC 4.4.1.8
   H2O + (2R)-2-azaniumyl-4-{[(2R)-2-azaniumyl-2-carboxylatoethyl]sulfanyl}butanoate => NH3 + Pyruvate + Homocysteine  (cytosol)
   Genes: hpr:PARA_13240 or hiz:R2866_1292

16. Acetyl-CoA:L-homoserine O-acetyltransferase, EC 2.3.1.31
   Acetyl-CoA + L-Homoserine => CoA + O-Acetyl-L-homoserine  (cytosol)
   Genes: hpr:PARA_14720

17. O-Acetyl-L-Homoserine Succinate-Lyase (Adding Cysteine), EC 2.5.1.48
   O-Acetyl-L-homoserine + L-Cysteine => Acetate + H+ + Cystathionine  (cytosol)
   Genes: hpr:PARA_12220

18. O-Acetyl-L-Homoserine:Hydrogen Sulfide S-(3-Amino-3-Carboxypropyl)Transferase, EC 2.5.1.49, 4.2.99.10
   H2S + O-Acetyl-L-homoserine => Acetate + Homocysteine  (cytosol)
   Genes: hpr:PARA_19430

19. (R)-2-hydroxyacid:NAD+ oxidoreductase, EC 1.1.1.272, 1.1.1.337
   (2R)-3-Sulfolactate + NAD <=> 3-Sulfopyruvate + NADH + H+  (cytosol)
   Genes: hpr:PARA_14070

20. L-Cysteate:2-oxoglutarate aminotransferase, EC 2.6.1.1
   L-Cysteate + 2-Oxoglutarate <=> L-Glutamate + 3-Sulfopyruvate  (cytosol)
   Genes: hpr:PARA_16700

21. 3-Sulfino-L-Alanine:2-Oxoglutarate Aminotransferase, EC 2.6.1.1
   3-Sulfinoalanine + 2-Oxoglutarate <=> 3-Sulfinopyruvate + L-Glutamate  (cytosol)
   Genes: hpr:PARA_16700

22. CGT, EC 2.6.1.1, 2.6.1.3
   L-Glutamate + Mercaptopyruvate <=> 2-Oxoglutarate + L-Cysteine  (cytosol)
   Genes: hpr:PARA_16700

23. L-Cysteine Hydrogen-Sulfide-Lyase (Deaminating; Pyruvate-Forming), EC 4.1.99.1, 4.4.1.1, 4.4.1.28
   H2O + L-Cysteine => NH3 + Pyruvate + H+ + H2S  (cytosol)
   Genes: mvu:Metvu_0638 or hpr:PARA_13240 or hiz:R2866_1292

24. Cysteine Synthase, EC 2.5.1.47, 2.5.1.65
   H2S + O-Acetyl-L-serine => Acetate + L-Cysteine  (cytosol)
   Genes: pfla:Pflav_073950 or hpr:PARA_07890

25. Serine Acetyltransferase, EC 2.3.1.30
   Acetyl-CoA + L-Serine <=> CoA + O-Acetyl-L-serine  (cytosol)
   Genes: hpr:PARA_06230

Subsystem: Cysteine and methionine metabolism